1496.5622.PATRIC.KEGGprot.bhi (csbl/cdifficile_diet_interactions): Peptidoglycan biosynthesis
Organism: an organism or community that the file does not name
8 reactions and 9 genes.
The model file names no subsystems; reactions are grouped by the subsystem or pathway that their identifiers have in BiGG, VMH, KEGG or MetaCyc, so a group may be only a fragment of its pathway.
Identifiers like halk:CUU95_12670 are KEGG genes, often of other species, which seem to stand in for this genome's matching genes.

- UDP-N-acetylmuramoyl-L-alanyl-D-glutamyl-L-lysine + ATP + Ala-Ala ⇌ UDP-N-acetylmuramoyl-L-alanyl-D-glutamyl-L-lysyl-D-alanyl-D-alanine + ADP + Phosphate + H+ in the cytosol. Udp-N-Acetylmuramoyl-L-Alanyl-D-Glutamyl-L-Lysine:Alanyl-D-Alanine Ligase (Adp-Forming) (EC 6.3.2.10), encoded by halk:CUU95_12670 or dsf:UWK_01734 or cdf:CD630_26550 or thu:AC731_011185.
- Bactoprenyl diphosphate + H2O → Undecaprenylphosphate + Phosphate + 2 H+ in the cytosol. Undecaprenyl-diphosphate phosphohydrolase (EC 3.6.1.27), encoded by cdf:CD630_13320 or pdc:CDIF630_03270.
- UDPMurAc(oyl-L-Ala-D-gamma-Glu-L-Lys-D-Ala-D-Ala) + Undecaprenylphosphate ⇌ MurAc(oyl-L-Ala-D-gamma-Glu-L-Lys-D-Ala-D-Ala)-diphospho- undecaprenol + UMP in the cytosol. Udpmurac(Oyl-L-Ala-D-Gamma-Glu-L-Lys-D-Ala-D-Ala):Undecaprenyl-Phosphate Phospho-N-Acetylmuramoyl-Pentapeptide-Transferase (EC 2.7.8.13), encoded by pdc:CDIF630_02908.
- Undecaprenylphosphate + UDP-N-acetylmuramoyl-L-alanyl-D-glutamyl-6-carboxy-L-lysyl-D-alanyl- D-alanine ⇌ UMP + Undecaprenyl-diphospho-N-acetylmuramoyl-L-alanyl-D-glutamyl-meso-2-6-diaminopimeloyl-D-alanyl-D-alanine in the cytosol. Udp-N-Acetylmuramoyl-L-Alanyl-Gamma-D-Glutamyl-Meso-2,6-Diaminopimeloyl-D-Alanyl-D-Alanine:Undecaprenyl-Phosphate Phospho-N-Acetylmuramoyl-Pentapeptide-Transferase (EC 2.7.8.13), encoded by pdc:CDIF630_02908.
- Undecaprenyl-diphospho-N-acetylmuramoyl-L-alanyl-D-glutamyl-meso-2-6-diaminopimeloyl-D-alanyl-D-alanine + UDP-N-acetylglucosamine ⇌ Undecaprenyl-diphospho-N-acetylmuramoyl--N-acetylglucosamine-L-ala-D-glu-meso-2-6-diaminopimeloyl-D-ala-D-ala + UDP in the cytosol. Udp-N-Acetyl-D-Glucosamine:Undecaprenyl-Diphospho-N-Acetylmuramoyl-L-Alanyl-Gamma-D-Glutamyl-Meso-2,6-Diaminopimeloyl-D-Alanyl-D-Alanine 4-Beta-N-Acetylglucosaminlytransferase (EC 2.4.1.227), encoded by lxy:O159_16300 or pdc:CDIF630_02905.
- MurAc(oyl-L-Ala-D-gamma-Glu-L-Lys-D-Ala-D-Ala)-diphospho- undecaprenol + UDP-N-acetylglucosamine ⇌ Undecaprenyl-diphospho-N-acetylmuramoyl-(N-acetylglucosamine)-L-alanyl-gamma-D-glutamyl-L-lysyl-D-alanyl-D-alanine + UDP in the cytosol. Udp-N-Acetyl-D-Glucosamine:N-Acetyl-Alpha-D-Muramyl(Oyl-L-Ala-Gamma-D-Glu-L-Lys-D-Ala-D-Ala)-Diphosphoundecaprenol 4-Beta-N-Acetylglucosaminlytransferase (EC 2.4.1.227), encoded by lxy:O159_16300 or pdc:CDIF630_02905.
- ATP + L-Lysine + UDP-N-acetylmuramoyl-L-alanyl-D-glutamate → UDP-N-acetylmuramoyl-L-alanyl-gamma-D-glutamyl-L-lysine + ADP + Phosphate + H+ in the cytosol. UDP-N-acetylmuramoyl-L-alanyl-D-glutamate:L-lysine ligase (EC 6.3.2.7), no gene assigned.
- UDP-N-acetylmuramoyl-L-alanyl-gamma-D-glutamyl-L-lysine + ATP + Ala-Ala → UDPMurAc(oyl-L-Ala-D-gamma-Glu-L-Lys-D-Ala-D-Ala) + ADP + Phosphate + H+ in the cytosol. UDP-N-acetylmuramoyl-L-alanyl-D-glutamyl-L-lysine:alanyl-D-alanine (EC 6.3.2.10), no gene assigned.

Genes: halk:CUU95_12670, dsf:UWK_01734, cdf:CD630_26550, thu:AC731_011185, lxy:O159_16300, pdc:CDIF630_02905, cdf:CD630_13320, pdc:CDIF630_03270, pdc:CDIF630_02908